model_thermotolerans_curado (saranicolesousa/S4WC): Aminoacyl-tRNA biosynthesis
Organism: an organism or community that the file does not name
19 reactions and 21 genes.
The model file names no subsystems; reactions are grouped by the subsystem or pathway that their identifiers have in BiGG, VMH, KEGG or MetaCyc, so a group may be only a fragment of its pathway.

reaction | equation | compartment | EC | gene rule | PMID
L-Tyrosine:tRNA(Tyr) ligase (AMP-forming) (6.1.1.1) | ATP(4-) + TRNA(Tyr) + L-tyrosine zwitterion -> AMP(2-) + diphosphate(3-) + Tyr-tRNA(Tyr) | cytosol | 6.1.1.1 | XP_002554058.1 | -
L-Methionine:tRNAMet ligase (AMP-forming) (6.1.1.10) | ATP(4-) + L-methionine zwitterion + TRNA(Met) -> AMP(2-) + Met-tRNA(Met) + diphosphate(3-) | cytosol | 6.1.1.10 | XP_002552176.1 | -
L-Serine:tRNA(Ser) ligase (AMP-forming) (6.1.1.11) | ATP(4-) + L-serine zwitterion + TRNA(Ser) -> AMP(2-) + diphosphate(3-) + Ser-tRNA(Ser) | cytosol | 6.1.1.11 | XP_002552567.1 or XP_002555272.1 | -
L-Aspartate:tRNA(Asp) ligase (AMP-forming) (6.1.1.12|6.1.1.23) | L-aspartate + ATP(4-) + TRNA(Asp) -> AMP(2-) + Asp-tRNA(Asp) + diphosphate(3-) | cytosol | 6.1.1.12, 6.1.1.23 | XP_002552906.1 or XP_002552960.1 | -
glycine:tRNA(Gly) ligase (AMP-forming) (6.1.1.14) | ATP(4-) + glycine zwitterion + TRNA(Gly) -> AMP(2-) + Gly-tRNA(Gly) + diphosphate(3-) | cytosol | 6.1.1.14 | XP_002554705.1 | -
L-proline:tRNA(Pro) ligase (AMP-forming) (6.1.1.15) | ATP(4-) + L-proline zwitterion + TRNA(Pro) -> AMP(2-) + diphosphate(3-) + Pro-tRNA(Pro) | cytosol | 6.1.1.15 | XP_002556430.1 | -
L-Cysteine:tRNA(Cys) ligase (AMP-forming) (6.1.1.16) | ATP(4-) + L-cysteine zwitterion + TRNA(Cys) -> AMP(2-) + Cys-tRNA(Cys) + diphosphate(3-) | cytosol | 6.1.1.16 | XP_002554349.1 | -
L-Glutamine:tRNA(Gln) ligase (AMP-forming) (6.1.1.18) | ATP(4-) + L-glutamine zwitterion + TRNA(Gln) -> AMP(2-) + Gln-tRNA(Gln) + diphosphate(3-) | cytosol | 6.1.1.18 | XP_002552669.1 | -
L-Arginine:tRNA(Arg) ligase (AMP-forming) (6.1.1.19) | L-argininium + ATP(4-) + TRNA(Arg) -> AMP(2-) + Arg-tRNA(Arg) + diphosphate(3-) | cytosol | 6.1.1.19 | XP_002553608.1 | -
L-Tryptophan -tRNA(Trp) ligase (AMP-forming) (6.1.1.2) | ATP(4-) + TRNA(Trp) + L-tryptophan zwitterion -> AMP(2-) + diphosphate(3-) + Trp-tRNA(Trp) | cytosol | 6.1.1.2 | XP_002552643.1 | -
L-Phenylalanine:tRNA(Ala) ligase (AMP-forming) (6.1.1.20) | ATP(4-) + L-phenylalanine zwitterion + TRNA(Phe) -> AMP(2-) + Phe-tRNA(Phe) + diphosphate(3-) | cytosol | 6.1.1.20 | XP_002555836.1 | -
L-Histidine:tRNA(His) ligase (AMP-forming) (6.1.1.21) | ATP(4-) + L-histidine zwitterion + TRNA(His) -> AMP(2-) + His-tRNA(His) + diphosphate(3-) | cytosol | 6.1.1.21 | XP_002552459.1 | -
L-Asparagine:tRNA(Asn) ligase (AMP-forming) (6.1.1.22) | L-asparagine zwitterion + ATP(4-) + TRNA(Asn) -> AMP(2-) + Asn-tRNA(Asn) + diphosphate(3-) | cytosol | 6.1.1.22 | XP_002556429.1 | -
L-Threonine:tRNA(Thr) ligase (AMP-forming) (6.1.1.3) | ATP(4-) + L-threonine zwitterion + TRNA(Thr) -> AMP(2-) + diphosphate(3-) + Thr-tRNA(Thr) | cytosol | 6.1.1.3 | XP_002551683.1 | -
L-Leucine:tRNA(Leu) ligase (AMP-forming) (6.1.1.4) | ATP(4-) + L-leucine zwitterion + TRNA(Leu) -> AMP(2-) + Leu-tRNA(Leu) + diphosphate(3-) | cytosol | 6.1.1.4 | XP_002553207.1 | -
L-Isoleucine:tRNA(Ile) ligase (AMP-forming) (6.1.1.5) | ATP(4-) + L-isoleucine zwitterion + TRNA(Ile) -> AMP(2-) + Ile-tRNA(Ile) + diphosphate(3-) | cytosol | 6.1.1.5 | XP_002552510.1 | -
L-lysine:tRNALys ligase (AMP-forming) (6.1.1.6) | ATP(4-) + L-lysinium + TRNA(Lys) -> AMP(2-) + Lys-tRNA(Lys) + diphosphate(3-) | cytosol | 6.1.1.6 | XP_002552451.1 | -
L-Alanine:tRNA(Ala) ligase (AMP-forming) (6.1.1.7) | L-alanine zwitterion + ATP(4-) + TRNA(Ala) -> Ala-tRNA(Ala) + AMP(2-) + diphosphate(3-) | cytosol | 6.1.1.7 | XP_002552804.1 | -
L-Valine:tRNAVal ligase (AMP-forming) (6.1.1.9) | ATP(4-) + TRNA(Val) + L-valine zwitterion -> AMP(2-) + diphosphate(3-) + Val-tRNA(Val) | cytosol | 6.1.1.9 | XP_002554717.1 | -